One subsystem of Lactobacillus agilis strain UMNLA1 (Tjmoutinho/Lactobacillus), a genome-scale metabolic model of Ligilactobacillus agilis: 17 reactions and 15 genes.
The model file names no subsystems; reactions are grouped by the subsystem or pathway that their identifiers have in BiGG, VMH, KEGG or MetaCyc, so a group may be only a fragment of its pathway.

1. UTP:D-Tagatose 6-phosphate 1-phosphotransferase, EC 2.7.1.11
   UTP + D-Tagatose 6-phosphate <-> UDP + H+ + D-Tagatose 1,6-biphosphate  (cytosol)
   Genes: 1601_._14_._peg_._1603 or 1601_._14_._peg_._731

2. CTP:D-Tagatose 6-phosphate 1-phosphotransferase, EC 2.7.1.11
   CTP + D-Tagatose 6-phosphate <-> H+ + CDP + D-Tagatose 1,6-biphosphate  (cytosol)
   Genes: 1601_._14_._peg_._1603 or 1601_._14_._peg_._731

3. ATP:D-tagatose-6-phosphate 1-phosphotransferase, EC 2.7.1.11, 2.7.1.144, 2.7.1.56
   ATP + D-Tagatose 6-phosphate <-> ADP + H+ + D-Tagatose 1,6-biphosphate  (cytosol)
   Genes: 1601_._14_._peg_._1571 or 1601_._14_._peg_._1128 or (1601_._14_._peg_._1603 or 1601_._14_._peg_._731) or 1601_._14_._peg_._1444

4. ITP:D-Tagatose 6-phosphate 1-phosphotransferase, EC 2.7.1.11
   ITP + D-Tagatose 6-phosphate <-> H+ + IDP + D-Tagatose 1,6-biphosphate  (cytosol)
   Genes: 1601_._14_._peg_._1603 or 1601_._14_._peg_._731

5. 3-O-alpha-D-Galactosyl-1D-myo-inositol galactohydrolase, EC 3.2.1.22
   H2O + Galactinol <-> Galactose + L-Inositol  (cytosol)
   Genes: 1601_._14_._peg_._83

6. Epimelibiose galactohydrolase, EC 3.2.1.22
   H2O + Epimelibiose <-> Galactose + D-Mannose  (cytosol)
   Genes: 1601_._14_._peg_._83

7. melibiose galactohydrolase, EC 3.2.1.22
   H2O + Melibiose <-> D-Glucose + Galactose  (cytosol)
   Genes: (1601_._14_._peg_._1446 or 1601_._14_._peg_._1990) or 1601_._14_._peg_._83

8. Galactosylglycerol galactohydrolase, EC 3.2.1.22
   H2O + Galactosylglycerol <-> Glycerol + Galactose  (cytosol)
   Genes: 1601_._14_._peg_._83

9. ATP:D-galactose 1-phosphotransferase, EC 2.7.1.6
   ATP + Galactose <-> ADP + H+ + D-Galactose 1-phosphate  (cytosol)
   Genes: 1601_._14_._peg_._1444

10. UTP:alpha-D-galactose-1-phosphate uridylyltransferase, EC 2.7.7.10
   UTP + D-Galactose 1-phosphate <-> PPi + UDP-galactose  (cytosol)
   Genes: 1601_._14_._peg_._1443 or 1601_._14_._peg_._1635

11. UDPglucose 4-epimerase, EC 5.1.3.2
   UDP-glucose <-> UDP-galactose  (cytosol)
   Genes: 1601_._14_._peg_._2232 or 1601_._14_._peg_._405

12. UDP-D-galactopyranose furanomutase, EC 5.4.99.9
   UDP-galactose <-> UDP-D-galacto-1,4-furanose  (cytosol)
   Genes: 1601_._14_._peg_._744 or 1601_._14_._peg_._829

13. Melibiitol galactohydrolase, EC 3.2.1.22
   H2O + Melibiitol <-> Galactose + Sorbitol  (cytosol)
   Genes: 1601_._14_._peg_._83

14. a-galactosidase (stachyose), EC 3.2.1.22
   H2O + Stachyose -> Galactose + Melitose  (cytosol)
   Genes: (1601_._14_._peg_._1446 or 1601_._14_._peg_._1990) or 1601_._14_._peg_._83

15. Raffinose galactohydrolase, EC 3.2.1.22
   H2O + Melitose -> Sucrose + Galactose  (cytosol)
   Genes: (1601_._14_._peg_._1446 or 1601_._14_._peg_._1990) or 1601_._14_._peg_._83

16. sucrose glucohydrolase, EC 3.2.1.10, 3.2.1.20, 3.2.1.48
   H2O + Sucrose -> D-Glucose + D-Fructose  (cytosol)
   Genes: 1601_._14_._peg_._1730

17. rxn03838, EC 3.2.1.22
   H2O + Manninotriose -> Galactose + Melibiose  (cytosol)
   Genes: (1601_._14_._peg_._1446 or 1601_._14_._peg_._1990) or 1601_._14_._peg_._83

Subsystem: Galactose metabolism